Histidine Biosynthesis in Sinorhizobium meliloti 1021
Subsystem of Sinorhizobium meliloti 1021 SEED model (ModelSEED/ProjectNotebooks), a genome-scale metabolic model of Sinorhizobium meliloti 1021. It holds 8 reactions and 13 genes.

- NAD + L-Histidinol ⇌ NADH + H+ + L-Histidinal in the cytosol. L-Histidinol:NAD+ oxidoreductase (EC 1.1.1.23), encoded by (peg.1905) or (peg.212).
- H2O + NAD + L-Histidinal ⇌ NADH + 2 H+ + L-Histidine in the cytosol. L-Histidinal:NAD+ oxidoreductase (EC 1.1.1.23), encoded by (peg.1905) or (peg.212).
- 2-Oxoglutarate + L-histidinol-phosphate ⇌ L-Glutamate + imidazole acetol-phosphate in the cytosol. 5-Amino-2-oxopentanoate:2-oxoglutarate aminotransferase (EC 2.6.1.9), encoded by (peg.206 and peg.4562) or (peg.2343 and peg.4562) or (peg.3956 and peg.4562).
- ATP + PRPP → PPi + Phosphoribosyl-ATP in the cytosol. 1-(5-Phospho-D-ribosyl)-ATP:pyrophosphate phosphoribosyl-transferase (EC 2.4.2.17), encoded by peg.2081 and peg.2082.
- H2O + Phosphoribosyl-ATP → PPi + Phosphoribosyl-AMP in the cytosol. Phosphoribosyl-ATP pyrophosphohydrolase (EC 3.6.1.31), encoded by peg.1344 and peg.2713.
- H2O + Phosphoribosyl-AMP ⇌ phosphoribosylformiminoaicar-phosphate in the cytosol. 1-(5-phospho-D-ribosyl)-AMP 1,6-hydrolase (EC 3.5.4.19), encoded by peg.1344 and peg.2713.
- L-Glutamine + phosphoribulosylformimino-AICAR-phosphate → L-Glutamate + H+ + D-erythro-imidazol-glycerol-phosphate + AICAR in the cytosol. Imidazole-glycerol-3-phosphate synthase (EC 2.4.2.-), encoded by peg.1345 and peg.1347.
- D-erythro-imidazol-glycerol-phosphate → H2O + imidazole acetol-phosphate in the cytosol. D-erythro-1-(Imidazol-4-yl)glycerol 3-phosphate hydro-lyase (EC 4.2.1.19), encoded by peg.1349.